# Carbapenem biosynthesis - Pseudomonas putida S16
KEGG pathway ppt00332
Organism: Pseudomonas putida S16 (Prokaryotes > Bacteria > other Gammaproteobacteria > Pseudomonas)
Projected from a reference pathway through KEGG orthologs, so not all of it need apply to this organism.
Class: Metabolism > Biosynthesis of other secondary metabolites

Carbapenems are broad-spectrum beta-lactam antibiotics, which are often considered as the antibiotics of last resort. A naturally occurring carbapenem, thienamycin, was first discovered in Streptomyces cattleya. This diagram shows how a simple carbapenem, carbapenem-3-carboxylate, is synthesized from malonyl-CoA and pyrroline-5-carboxylate. For structurally complex carbapenems, such as thienamycin, olivanic acid, epi-thienamycin and carbapenems of the OA-6129 group, uncertainty remains about the mechanism and timing for the inversion of the C-5 carbapenam bridgehead, the desaturation of the C-2/C-3 bond and the attachment of the C-2 and C-6 side chains.

## Reactions
L-Glutamate => L-Glutamyl 5-phosphate. ATP + L-Glutamate <=> ADP + L-Glutamyl 5-phosphate (R00239, EC 2.7.2.11). Catalysed by glutamate 5-kinase: PPS_0690.
L-Glutamyl 5-phosphate => L-Glutamate 5-semialdehyde. L-Glutamate 5-semialdehyde + Orthophosphate + NADP+ <=> L-Glutamyl 5-phosphate + NADPH + H+ (R03313, EC 1.2.1.41). Catalysed by glutamate-5-semialdehyde dehydrogenase: PPS_4653.
